Nostoc-punctiforme (paromita98/RECONSTRUCTION-OF-GENOME-SCALE-METABOLIC-MODEL): CDP-diacylglycerol biosynthesis I
Organism: Nostoc punctiforme
34 reactions and 3 genes.

reaction | equation | compartment | EC | gene rule | PMID
rxn00611_c0: sn-Glycerol-3-phosphate:NAD+ 2-oxidoreductase | H+ + NADH + Glycerone-phosphate => NAD + Glycerol-3-phosphate | cytosol | 1.1.1.8 | NC_010628_1_1176935_1177840 | -
rxn00612_c0: sn-Glycerol-3-phosphate:NADP+ 2-oxidoreductase | H+ + NADPH + Glycerone-phosphate => NADP + Glycerol-3-phosphate | cytosol | 1.1.1.94 | NC_010628_1_1176935_1177840 | -
rxn06141_c0: Acyl-CoA:2-acyl-sn-glycerol-3-phosphate O-acyltransferase | Acyl-CoA + 2-Acyl-sn-glycerol 3-phosphate => H+ + CoA + 1,2-diacyl-sn-glycerol 3-phosphate | cytosol | 2.3.1.51 | NC_010628_1_4930731_4930063 | -
rxn06043_c0: CTP:phosphatidate cytidyltransferase | CTP + 1,2-diacyl-sn-glycerol 3-phosphate <=> PPi + H+ + CDP-diacylglycerol | cytosol | 2.7.7.41 | NC_010628_1_7188014_7187178 | -
rxn08083_c0: 1-tetradecanoyl-sn-glycerol 3-phosphate O-acyltransferase (n-C12:0) | H+ + Dodecanoyl-ACP + 1-dodecanoyl-sn-glycerol 3-phosphate => ACP + 1,2-didodecanoyl-sn-glycerol 3-phosphate | cytosol | 2.3.1.51 | NC_010628_1_4930731_4930063 | -
rxn08084_c0: 1-tetradecanoyl-sn-glycerol 3-phosphate O-acyltransferase (n-C14:0) | H+ + Myristoyl-ACP + 1-tetradecanoyl-sn-glycerol 3-phosphate <=> ACP + 1,2-ditetradecanoyl-sn-glycerol 3-phosphate | cytosol | 2.3.1.51 | NC_010628_1_4930731_4930063 | -
rxn08307_c0: CDP-diacylglycerol synthetase (n-C14:0) | CTP + 1,2-ditetradecanoyl-sn-glycerol 3-phosphate => PPi + H+ + CDP-1,2-ditetradecanoylglycerol | cytosol | 2.7.7.41 | NC_010628_1_7188014_7187178 | -
rxn08306_c0: CDP-diacylglycerol synthetase (n-C12:0) | CTP + 1,2-didodecanoyl-sn-glycerol 3-phosphate => PPi + H+ + CDP-1,2-didodecanoylglycerol | cytosol | 2.7.7.41 | NC_010628_1_7188014_7187178 | -
rxn08085_c0: 1-tetradec-7-enoyl-sn-glycerol 3-phosphate O-acyltransferase (n-C14:1) | Tetradecenoyl-ACP + 1-tetradec-7-enoyl-sn-glycerol 3-phosphate => ACP + 1,2-ditetradec-7-enoyl-sn-glycerol 3-phosphate | cytosol | 2.3.1.51 | NC_010628_1_4930731_4930063 | -
rxn08308_c0: CDP-diacylglycerol synthetase (n-C14:1) | CTP + 1,2-ditetradec-7-enoyl-sn-glycerol 3-phosphate => PPi + H+ + CDP-1,2-ditetradec-7-enoylglycerol | cytosol | 2.7.7.41 | NC_010628_1_7188014_7187178 | -
rxn08086_c0: 1-hexadecanoyl-sn-glycerol 3-phosphate O-acyltransferase (n-C16:0) | Palmitoyl-ACP + 1-hexadecanoyl-sn-glycerol 3-phosphate => ACP + 1,2-dihexadecanoyl-sn-glycerol 3-phosphate | cytosol | 2.3.1.51 | NC_010628_1_4930731_4930063 | -
rxn08309_c0: CDP-diacylglycerol synthetase (n-C16:0) | CTP + 1,2-dihexadecanoyl-sn-glycerol 3-phosphate => PPi + H+ + CDP-1,2-dihexadecanoylglycerol | cytosol | 2.7.7.41 | NC_010628_1_7188014_7187178 | -
rxn08087_c0: 1-hexadec-7-enoyl-sn-glycerol 3-phosphate O-acyltransferase (n-C16:1) | Hexadecenoyl-ACP + 1-hexadec-9-enoyl-sn-glycerol 3-phosphate => ACP + 1,2-dihexadec-9-enoyl-sn-glycerol 3-phosphate | cytosol | 2.3.1.51 | NC_010628_1_4930731_4930063 | -
rxn08310_c0: CDP-diacylglycerol synthetase (n-C16:1) | CTP + 1,2-dihexadec-9-enoyl-sn-glycerol 3-phosphate => PPi + H+ + CDP-1,2-dihexadec-9-enoylglycerol | cytosol | 2.7.7.41 | NC_010628_1_7188014_7187178 | -
rxn08088_c0: 1-octadecanoyl-sn-glycerol 3-phosphate O-acyltransferase (n-C18:0) | H+ + Octadecanoyl-ACP + 1-octadecanoyl-sn-glycerol 3-phosphate => ACP + 1,2-dioctadecanoyl-sn-glycerol 3-phosphate | cytosol | 2.3.1.51 | NC_010628_1_4930731_4930063 | -
rxn08311_c0: CDP-diacylglycerol synthetase (n-C18:0) | CTP + 1,2-dioctadecanoyl-sn-glycerol 3-phosphate => PPi + H+ + CDP-1,2-dioctadecanoylglycerol | cytosol | 2.7.7.41 | NC_010628_1_7188014_7187178 | -
rxn08089_c0: 1-octadec-7-enoyl-sn-glycerol 3-phosphate O-acyltransferase (n-C18:1) | Octadecenoyl-ACP + 1-octadec-11-enoyl-sn-glycerol 3-phosphate => ACP + 1,2-dioctadec-11-enoyl-sn-glycerol 3-phosphate | cytosol | 2.3.1.51 | NC_010628_1_4930731_4930063 | -
rxn08312_c0: CDP-diacylglycerol synthetase (n-C18:1) | CTP + 1,2-dioctadec-11-enoyl-sn-glycerol 3-phosphate => PPi + H+ + CDP-1,2-dioctadec-11-enoylglycerol | cytosol | 2.7.7.41 | NC_010628_1_7188014_7187178 | -
rxn10211_c0: palmitoyl-1-acylglycerol-3-phosphate O-acyltransferase | Palmitoyl-CoA + 1-hexadecanoyl-sn-glycerol 3-phosphate => CoA + 1,2-dihexadecanoyl-sn-glycerol 3-phosphate | cytosol | 2.3.1.51 | NC_010628_1_4930731_4930063 | -
rxn10212_c0: myristoyl-1-acylglycerol-3-phosphate O-acyltransferase | H+ + Myristoyl-CoA + 1-tetradecanoyl-sn-glycerol 3-phosphate => CoA + 1,2-ditetradecanoyl-sn-glycerol 3-phosphate | cytosol | 2.3.1.51 | NC_010628_1_4930731_4930063 | -
rxn10213_c0: stearoyl-1-acylglycerol-3-phosphate O-acyltransferase | H+ + strcoa + 1-octadecanoyl-sn-glycerol 3-phosphate => CoA + 1,2-dioctadecanoyl-sn-glycerol 3-phosphate | cytosol | 2.3.1.51 | NC_010628_1_4930731_4930063 | -
rxn10214_c0: isoheptadecanoyl-1-acylglycerol-3-phosphate O-acyltransferase | fa11coa + 1-isoheptadecanoyl-sn-glycerol 3-phosphate => H+ + CoA + 1,2-diisoheptadecanoyl-sn-glycerol 3-phosphate | cytosol | 2.3.1.51 | NC_010628_1_4930731_4930063 | -
rxn10220_c0: isoheptadecanoyl-phosphatidate cytidylyltransferase | CTP + 1,2-diisoheptadecanoyl-sn-glycerol 3-phosphate <=> PPi + H+ + CDP-1,2-diisoheptadecanoylglycerol | cytosol | 2.7.7.41 | NC_010628_1_7188014_7187178 | -
rxn10215_c0: anteisoheptadecanoyl-1-acylglycerol-3-phosphate O-acyltransferase | fa12coa + 1-anteisoheptadecanoyl-sn-glycerol 3-phosphate => H+ + CoA + 1,2-dianteisoheptadecanoyl-sn-glycerol 3-phosphate | cytosol | 2.3.1.51 | NC_010628_1_4930731_4930063 | -
rxn10221_c0: anteisoheptadecanoyl-phosphatidate cytidylyltransferase | CTP + 1,2-dianteisoheptadecanoyl-sn-glycerol 3-phosphate <=> PPi + H+ + CDP-1,2-dianteisoheptadecanoylglycerol | cytosol | 2.7.7.41 | NC_010628_1_7188014_7187178 | -
rxn10216_c0: isotetradecanoyl-1-acylglycerol-3-phosphate O-acyltransferase | fa1coa + 1-isotetradecanoyl-sn-glycerol 3-phosphate => H+ + CoA + 1,2-diisotetradecanoyl-sn-glycerol 3-phosphate | cytosol | 2.3.1.51 | NC_010628_1_4930731_4930063 | -
rxn10222_c0: isotetradecanoyl-phosphatidate cytidylyltransferase | CTP + 1,2-diisotetradecanoyl-sn-glycerol 3-phosphate <=> PPi + H+ + CDP-1,2-diisotetradecanoylglycerol | cytosol | 2.7.7.41 | NC_010628_1_7188014_7187178 | -
rxn10217_c0: isopentadecanoyl-1-acylglycerol-3-phosphate O-acyltransferase | fa3coa + 1-isopentadecanoyl-sn-glycerol 3-phosphate => H+ + CoA + 1,2-diisopentadecanoyl-sn-glycerol 3-phosphate | cytosol | 2.3.1.51 | NC_010628_1_4930731_4930063 | -
rxn10223_c0: isopentadecanoyl-phosphatidate cytidylyltransferase | CTP + 1,2-diisopentadecanoyl-sn-glycerol 3-phosphate <=> PPi + H+ + CDP-1,2-diisopentadecanoylglycerol | cytosol | 2.7.7.41 | NC_010628_1_7188014_7187178 | -
rxn10218_c0: anteisopentadecanoyl-1-acylglycerol-3-phosphate O-acyltransferase | fa4coa + 1-anteisopentadecanoyl-sn-glycerol 3-phosphate => H+ + CoA + 1,2-dianteisopentadecanoyl-sn-glycerol 3-phosphate | cytosol | 2.3.1.51 | NC_010628_1_4930731_4930063 | -
rxn10224_c0: anteisopentadecanoyl-phosphatidate cytidylyltransferase | CTP + 1,2-dianteisopentadecanoyl-sn-glycerol 3-phosphate <=> PPi + H+ + CDP-1,2-dianteisopentadecanoylglycerol | cytosol | 2.7.7.41 | NC_010628_1_7188014_7187178 | -
rxn10219_c0: isohexadecanoyl-1-acylglycerol-3-phosphate O-acyltransferase | fa6coa + 1-isohexadecanoyl-sn-glycerol 3-phosphate => H+ + CoA + 1,2-diisohexadecanoyl-sn-glycerol 3-phosphate | cytosol | 2.3.1.51 | NC_010628_1_4930731_4930063 | -
rxn10225_c0: isohexadecanoyl-phosphatidate cytidylyltransferase | CTP + 1,2-diisohexadecanoyl-sn-glycerol 3-phosphate <=> PPi + H+ + CDP-1,2-diisohexadecanoylglycerol | cytosol | 2.7.7.41 | NC_010628_1_7188014_7187178 | -
rxn10457_c0: CDP-2-O-(3'-hydroxy)geranyl-3-O-geranyl-sn-glycerol synthase | CTP + 2-O-(3’-hydroxy)geranyl-3-O-geranyl-sn-glycerol => PPi + CDP-2-O-(3’-hydroxy)geranyl-3-O-geranyl-sn-glycerol | cytosol | 2.7.7.41 | NC_010628_1_7188014_7187178 | -